# 1-Acyl-sn-glycero-3-phosphoglycerol (N-C14:1) metabolism (SMP0693278)

Organism: Chlorobium limicola
Category: Metabolite Pathway / Metabolic
Propagated by homology from SMP0653498

## Summary
The metabolism of 1-Acyl-sn-glycero-3-phosphoethanolamine compounds represents a tightly coordinated sequence of biosynthetic and degradative processes that connect lipid metabolism with central carbon pathways such as glycolysis. The pathway typically begins with the formation of glycerol 3-phosphate, generated through the NADPH-dependent reduction of dihydroxyacetone phosphate (DHAP) by glycerol-3-phosphate dehydrogenase, linking the lipid pathway to glycolytic intermediates. This glycerol 3-phosphate then serves as a foundational scaffold for phospholipid biosynthesis. In the first acylation step, glycerol-3-phosphate acyltransferase transfers an acyl group from a corresponding acyl-CoA (such as lauroyl-, myristoyl-, or palmitoyl-CoA) to the sn-1 position, producing a lysophosphatidic acid (LysoPA) species. A second acyl chain, typically unsaturated, is added at the sn-2 position by 1-acylglycerol-3-phosphate O-acyltransferase, forming a fully acylated phosphatidic acid (PA). This PA is then activated by CDP-diglyceride synthetase using cytidine triphosphate (CTP) to yield CDP-diacylglycerol (CDP-DG), a key intermediate in the biosynthesis of phospholipids. Through the action of phosphatidylserine synthase, L-serine is incorporated to form phosphatidylserine (PS), which is subsequently decarboxylated by phosphatidylserine decarboxylase to produce phosphatidylethanolamine (PE). This PE can then undergo N-acylation of its ethanolamine headgroup, catalyzed by phospholipase A1, which transfers an additional acyl group (often saturated) from an acyl-CoA to form 1-Acyl-sn-glycero-3-phosphoethanolamine (N-acyl-PE). At this point, the N-acyl-PE molecule may function as a membrane-associated signaling or structural lipid. However, it can also be routed back into central metabolism. Glycerophosphoryl diester phosphodiesterase hydrolyzes the compound to yield 1-acyl-sn-glycerol 3-phosphate, ethanolamine, and a proton. The liberated ethanolamine is further catabolized by ethanolamine ammonia-lyase, which converts it into acetaldehyde and ammonia. Acetaldehyde is then oxidized by acetaldehyde dehydrogenase in the presence of NAD⁺ and Coenzyme A to form acetyl-CoA, a core metabolic intermediate that feeds directly into the TCA cycle or glycolysis via the acetyl-CoA.